Cardiolipin Biosynthesis CL(15:0/19:0/a-21:0/a-25:0) (SMP0662602)

Organism: Rattus norvegicus
Category: Metabolite Pathway / Metabolic
Propagated by homology from SMP0222086

Description
Cardiolipin (CL) is an important component of the inner mitochondrial membrane where it constitutes about 20% of the total lipid composition. It is essential for the optimal function of numerous enzymes that are involved in mitochondrial energy metabolism (Wikipedia). Cardiolipin biosynthesis occurs mainly in the mitochondria, but there also exists an alternative synthesis route for CDP-diacylglycerol that takes place in the endoplasmic reticulum. This second route may supplement this pathway. All membrane-localized enzymes are coloured dark green in the image. First, dihydroxyacetone phosphate (or glycerone phosphate) from glycolysis is used by the cytosolic enzyme glycerol-3-phosphate dehydrogenase [NAD(+)] to synthesize sn-glycerol 3-phosphate. Second, the mitochondrial outer membrane enzyme glycerol-3-phosphate acyltransferase esterifies an acyl-group to the sn-1 position of sn-glycerol 3-phosphate to form 1-acyl-sn-glycerol 3-phosphate (lysophosphatidic acid or LPA). Third, the enzyme 1-acyl-sn-glycerol-3-phosphate acyltransferase converts LPA into phosphatidic acid (PA or 1,2-diacyl-sn-glycerol 3-phosphate) by esterifying an acyl-group to the sn-2 position of the glycerol backbone. PA is then transferred to the inner mitochondrial membrane to continue cardiolipin synthesis. Fourth, magnesium-dependent phosphatidate cytidylyltransferase catalyzes the conversion of PA into CDP-diacylglycerol. Fifth, CDP-diacylglycerol--glycerol-3-phosphate 3-phosphatidyltransferase synthesizes phosphatidylglycerophosphate (PGP). Sixth, phosphatidylglycerophosphatase and protein-tyrosine phosphatase dephosphorylates PGP to form phosphatidylglycerol (PG). Last, cardiolipin synthase catalyzes the synthesis of cardiolipin by transferring a phosphatidyl group from a second CDP-diacylglycerol to PG. It requires a divalent metal cation cofactor.

References
PMID 15057822, PMID 22673903, PMID 15489334, PMID 15632090